AGORA2 Staphylococcus aureus subsp aureus CIG290: Peptide metabolism
Organism: Staphylococcus aureus subsp aureus CIG290
18 reactions and 3 genes.

1. Hydrolysis of L-alanyl-L-aspartate (ALAASP1c), EC 3.4.11.23
   L-alanyl-L-aspartate + Water ⇌ L-alanine + L-aspartate  (cytosol)
   Genes: DH59_RS16510 or DH59_RS11445 or DH59_RS14700
   MetaNetX MNXR63966

2. Hydrolysis of L-alanyl-L-glutamine (ALAGLN1c), EC 3.4.11.23
   L-alanyl-L-glutamine + Water ⇌ L-alanine + L-glutamine  (cytosol)
   Genes: DH59_RS16510 or DH59_RS11445 or DH59_RS14700
   MetaNetX MNXR63967

3. Hydrolysis of L-alanyl-L-glutamate (ALAGLU1c), EC 3.4.11.23
   L-alanyl-L-glutamate + Water ⇌ L-alanine + L-glutamate  (cytosol)
   Genes: DH59_RS16510 or DH59_RS11445 or DH59_RS14700
   MetaNetX MNXR46338

4. Hydrolysis of L-alanylglycine (ALAGLY1c), EC 3.4.11.23
   L-alanylglycine + Water ⇌ L-alanine + Glycine  (cytosol)
   Genes: DH59_RS16510 or DH59_RS11445 or DH59_RS14700
   MetaNetX MNXR63968

5. Hydrolysis of L-alanyl-L-histidine (ALAHIS1c), EC 3.4.11.23
   L-alanyl-L-histidine + Water ⇌ L-alanine + L-histidine  (cytosol)
   Genes: DH59_RS16510 or DH59_RS11445 or DH59_RS14700
   MetaNetX MNXR63969

6. Hydrolysis of L-alanyl-L-leucine (ALALEU1c), EC 3.4.11.23
   L-alanyl-L-leucine + Water ⇌ L-alanine + L-leucine  (cytosol)
   Genes: DH59_RS16510 or DH59_RS11445 or DH59_RS14700
   MetaNetX MNXR14387

7. Hydrolysis of L-alanyl-L-threonine (ALATHR1c), EC 3.4.11.23
   L-alanyl-L-threonine + Water ⇌ L-alanine + L-threonine  (cytosol)
   Genes: DH59_RS16510 or DH59_RS11445 or DH59_RS14700
   MetaNetX MNXR80879

8. Hydrolysis of L-methionyl-L-alanine (METALA1c), EC 3.4.11.23
   Water + L-methionyl-L-alanine ⇌ L-alanine + L-methionine  (cytosol)
   Genes: DH59_RS16510 or DH59_RS11445 or DH59_RS14700
   MetaNetX MNXR80876

9. Hydrolysis of Glycyl-L-methionine (GLYMET1c), EC 3.4.11.23
   Glycyl-L-methionine + Water ⇌ Glycine + L-methionine  (cytosol)
   Genes: DH59_RS16510 or DH59_RS11445 or DH59_RS14700
   MetaNetX MNXR63965

10. Hydrolysis of Glycyl-L-asparagine (GLYASN1c), EC 3.4.11.23
   Glycyl-L-asparagine + Water ⇌ L-asparagine + Glycine  (cytosol)
   Genes: DH59_RS16510 or DH59_RS11445 or DH59_RS14700
   MetaNetX MNXR63971

11. Hydrolysis of Glycyl-L-aspartate (GLYASP1c), EC 3.4.11.23
   Glycyl-L-aspartate + Water ⇌ L-aspartate + Glycine  (cytosol)
   Genes: DH59_RS16510 or DH59_RS11445 or DH59_RS14700
   MetaNetX MNXR63975

12. Hydrolysis of Glycyl-L-glutamine (GLYGLN1c), EC 3.4.11.23
   Glycyl-L-glutamine + Water ⇌ L-glutamine + Glycine  (cytosol)
   Genes: DH59_RS16510 or DH59_RS11445 or DH59_RS14700
   MetaNetX MNXR63972

13. Hydrolysis of Glycyl-L-glutamate (GLYGLU1c), EC 3.4.11.23
   Glycyl-L-glutamate + Water ⇌ L-glutamate + Glycine  (cytosol)
   Genes: DH59_RS16510 or DH59_RS11445 or DH59_RS14700
   MetaNetX MNXR63973

14. Hydrolysis of Glycylleucine (GLYLEUHYDROc), EC 3.4.11.2
   Glycylleucine + Water ⇌ Glycine + L-leucine  (cytosol)
   Genes: DH59_RS16510 or DH59_RS11445 or DH59_RS14700
   MetaNetX MNXR100349

15. Hydrolysis of Glycylphenylalanine (GLYPHEHYc), EC 3.4.11.2
   Glycylphenylalanine + Water ⇌ Glycine + L-phenylalanine  (cytosol)
   Genes: DH59_RS16510 or DH59_RS11445 or DH59_RS14700
   MetaNetX MNXR100357

16. Hydrolysis of Prolylglycine (GLYPROPRO1c), EC 3.4.13.18
   Glycylproline + Water ⇌ Glycine + L-proline  (cytosol)
   Genes: DH59_RS16510 or DH59_RS11445 or DH59_RS14700
   MetaNetX MNXR100360

17. Hydrolysis of Glycyl-L-tyrosine (GLYTYR1c), EC 3.4.11.23
   Glycyl-L-tyrosine + Water ⇌ Glycine + L-tyrosine  (cytosol)
   Genes: DH59_RS16510 or DH59_RS11445 or DH59_RS14700
   MetaNetX MNXR29607

18. Gly-Cys aminopeptidase (AMPTASEGC)
   Gly-Cys + Water → L-cysteine + Glycine  (cytosol)
   Genes: DH59_RS16510 or DH59_RS11445 or DH59_RS14700
   MetaNetX MNXR29604